# De Novo Triacylglycerol Biosynthesis TG(20:0/i-19:0/18:0) (SMP0034280, PW035182)

Organism: Homo sapiens
Category: Metabolic

## Reactions
1. NADH + Dihydroxyacetone phosphate + Hydrogen Ion => NAD + Glycerol 3-phosphate; catalyst: Glycerol-3-phosphate dehydrogenase [NAD(+)], cytoplasmic (GPD1)
2. Eicosanoyl-CoA + Glycerol 3-phosphate => Coenzyme A + LPA(20:0/0:0); catalyst: Glycerol-3-phosphate acyltransferase 1, mitochondrial (GPAM)
3. LPA(20:0/0:0) + Isononadecanoyl-CoA => Coenzyme A + PA(20:0/i-19:0); catalyst: 1-acyl-sn-glycerol-3-phosphate acyltransferase alpha (AGPAT1)
4. PA(20:0/i-19:0) + Water => Phosphate + DG(20:0/i-19:0/0:0); catalyst: Phosphatidate phosphatase LPIN1 (LPIN1)
5. Stearoyl-CoA + DG(20:0/i-19:0/0:0) => Coenzyme A + TG(20:0/i-19:0/18:0); catalyst: Diacylglycerol O-acyltransferase 1 (DGAT1)

## Linked pathways
Glycolysis via Dihydroxyacetone phosphate

## Proteins
Glycerol-3-phosphate acyltransferase 1, mitochondrial (GPAM, Q9HCL2); Glycerol-3-phosphate dehydrogenase [NAD(+)], cytoplasmic (GPD1, P21695); 1-acyl-sn-glycerol-3-phosphate acyltransferase alpha (AGPAT1, Q99943); Diacylglycerol O-acyltransferase 1 (DGAT1, O75907); Phosphatidate phosphatase LPIN1 (LPIN1, Q14693)

## Metabolites
Coenzyme A; DG(20:0/i-19:0/0:0); Dihydroxyacetone phosphate; Eicosanoyl-CoA; Glycerol 3-phosphate; Hydrogen Ion; Isononadecanoyl-CoA; LPA(20:0/0:0); NAD; NADH; PA(20:0/i-19:0); Phosphate; Stearoyl-CoA; TG(20:0/i-19:0/18:0); Water

## Summary
A triglyceride (TG, triacylglycerol, TAG, or triacylglyceride) is an ester derived from glycerol and three fatty acids. Triglycerides are the main constituents of body fat in humans and other animals, as well as vegetable fat. They are also present in the blood to enable the bidirectional transference of adipose fat and blood glucose from the liver, and are a major component of human skin oils. (Wikipedia) De novo biosynthesis of triglycerides is also known as the phosphatidic acid pathway, and it is mainly associated with the liver and adipose tissue. All membrane-localized enzymes are coloured dark green in the image. First, dihydroxyacetone phosphate (or glycerone phosphate) from glycolysis is used by the cytosolic enzyme glycerol-3-phosphate dehydrogenase [NAD(+)] to synthesize sn-glycerol 3-phosphate. Second, the mitochondrial outer membrane enzyme glycerol-3-phosphate acyltransferase esterifies an acyl-group to the sn-1 position of sn-glycerol 3-phosphate to form 1-acyl-sn-glycerol 3-phosphate (lysophosphatidic acid or LPA). The next three steps are localized to the endoplasmic reticulum membrane. The enzyme 1-acyl-sn-glycerol-3-phosphate acyltransferase converts LPA into phosphatidic acid (1,2-diacyl-sn-glycerol 3-phosphate) by esterifying an acyl-group to the sn-2 position of the glycerol backbone. Next, magnesium-dependent phosphatidate phosphatase catalyzes the conversion of phosphatidic acid into diacylglycerol. Last, the enzyme diacylglycerol O-acyltransferase synthesizes triacylglycerol from diacylglycerol and a fatty acyl-CoA.

## References
PMID 18238778, PMID 21873652, PMID 16214399, PMID 8944226, PMID 24549054, PMID 7772607, PMID 14702039, PMID 17974005